Pathway: Biosynthesis of cofactors - Sphaerotilus microaerophilus (part 2 of 2)
KEGG pathway smio01240
Organism: Sphaerotilus microaerophilus (Prokaryotes > Bacteria > Betaproteobacteria > Sphaerotilus)
Projected from a reference pathway through KEGG orthologs, so not all of it need apply to this organism.

## Lipoic acid biosynthesis, plants and bacteria, octanoyl-ACP => dihydrolipoyl-E2/H (module M00881, complete in this genome)
(1) Octanoyl-[acp] => [Lipoyl-carrier protein E2]-N6-octanoyl-L-lysine. Octanoyl-[acp] + Lipoyl-carrier protein E2 <=> [Lipoyl-carrier protein E2]-N6-octanoyl-L-lysine + Acyl-carrier protein (R12427, EC 2.3.1.181). Catalysed by lipoyl(octanoyl) transferase: lipB (CATMQ487_01070).
(2) [Lipoyl-carrier protein E2]-N6-octanoyl-L-lysine => Enzyme N6-(dihydrolipoyl)lysine. [Lipoyl-carrier protein E2]-N6-octanoyl-L-lysine + [Fe-S] cluster scaffold protein carrying a [4Fe-4S]2+ cluster + 2 S-Adenosyl-L-methionine + 2 Reduced [2Fe-2S] ferredoxin + 8 H+ <=> Enzyme N6-(dihydrolipoyl)lysine + [Fe-S] cluster scaffold protein + 2 Hydrogen sulfide + 4 Fe2+ + 2 L-Methionine + 2 5'-Deoxyadenosine + 2 Oxidized [2Fe-2S] ferredoxin (R12423, EC 2.8.1.8). Catalysed by lipoyl synthase: lipA (CATMQ487_01080).
(3) From the substrate of step 1: Octanoyl-[acp] => [Glycine cleavage system H]-N6-octanoyl-L-lysine. Octanoyl-[acp] + Glycine cleavage system H <=> [Glycine cleavage system H]-N6-octanoyl-L-lysine + Acyl-carrier protein (R12428, EC 2.3.1.181). Catalysed by lipoyl(octanoyl) transferase: lipB.
(4) [Glycine cleavage system H]-N6-octanoyl-L-lysine => Dihydrolipoylprotein. [Glycine cleavage system H]-N6-octanoyl-L-lysine + [Fe-S] cluster scaffold protein carrying a [4Fe-4S]2+ cluster + 2 S-Adenosyl-L-methionine + 2 Reduced [2Fe-2S] ferredoxin + 8 H+ <=> Dihydrolipoylprotein + [Fe-S] cluster scaffold protein + 2 Hydrogen sulfide + 4 Fe2+ + 2 L-Methionine + 2 5'-Deoxyadenosine + 2 Oxidized [2Fe-2S] ferredoxin (R12424, EC 2.8.1.8). Catalysed by lipoyl synthase: lipA.

## Glutathione biosynthesis, glutamate => glutathione (module M00118, complete in this genome)
(1) L-Glutamate => gamma-L-Glutamyl-L-cysteine. ATP + L-Glutamate + L-Cysteine <=> ADP + Orthophosphate + gamma-L-Glutamyl-L-cysteine (R00894, EC 6.3.2.2). Catalysed by glutamate---cysteine ligase: gshA_1 (CATMQ487_50330), gshA_2 (CATMQ487_51460).
(2) gamma-L-Glutamyl-L-cysteine => Glutathione. ATP + gamma-L-Glutamyl-L-cysteine + Glycine <=> ADP + Orthophosphate + Glutathione (R00497, EC 6.3.2.3). Catalysed by glutathione synthase: gshB (CATMQ487_08920).

## Pimeloyl-ACP biosynthesis, BioC-BioH pathway, malonyl-ACP => pimeloyl-ACP (module M00572, partly present)
(1) Malonyl-[acyl-carrier protein] => Malonyl-[acp] methyl ester. S-Adenosyl-L-methionine + Malonyl-[acyl-carrier protein] <=> S-Adenosyl-L-homocysteine + Malonyl-[acp] methyl ester (R09543, EC 2.1.1.197). Catalysed by malonyl-CoA O-methyltransferase: bioC (CATMQ487_49290).
(2) Malonyl-[acp] methyl ester => 3-Ketoglutaryl-[acp] methyl ester. Malonyl-[acp] methyl ester + Malonyl-[acyl-carrier protein] <=> 3-Ketoglutaryl-[acp] methyl ester + CO2 + Acyl-carrier protein (R10115, EC 2.3.1.179, 2.3.1.41). Catalysed by 3-oxoacyl-[acyl-carrier-protein] synthase I: CATMQ487_18210, CATMQ487_44280, fabF_2 (CATMQ487_44410); 3-oxoacyl-[acyl-carrier-protein] synthase II: fabF_1 (CATMQ487_12900), CATMQ487_44180.
(3) 3-Ketoglutaryl-[acp] methyl ester => 3-Hydroxyglutaryl-[acp] methyl ester. 3-Ketoglutaryl-[acp] methyl ester + NADPH + H+ <=> 3-Hydroxyglutaryl-[acp] methyl ester + NADP+ (R10116, EC 1.1.1.100). Catalysed by 3-oxoacyl-[acyl-carrier protein] reductase: fabG_1 (CATMQ487_12920), CATMQ487_34560, CATMQ487_40840, CATMQ487_41320, fabG_4 (CATMQ487_44380), CATMQ487_51960.
(4) 3-Hydroxyglutaryl-[acp] methyl ester => Enoylglutaryl-[acp] methyl ester. 3-Hydroxyglutaryl-[acp] methyl ester <=> Enoylglutaryl-[acp] methyl ester + H2O (R10117, EC 4.2.1.59). Catalysed by 3-hydroxyacyl-[acyl-carrier-protein] dehydratase: fabZ (CATMQ487_36640).
(5) Enoylglutaryl-[acp] methyl ester => Glutaryl-[acp] methyl ester. Enoylglutaryl-[acp] methyl ester + NADPH + H+ <=> Glutaryl-[acp] methyl ester + NADP+ (R10118, EC 1.3.1.10). Catalysed by enoyl-[acyl-carrier protein] reductase I: CATMQ487_26890, fabI (CATMQ487_29230).
(6) Glutaryl-[acp] methyl ester => 3-Ketopimeloyl-[acp] methyl ester. Glutaryl-[acp] methyl ester + Malonyl-[acyl-carrier protein] <=> 3-Ketopimeloyl-[acp] methyl ester + CO2 + Acyl-carrier protein (R10119, EC 2.3.1.179, 2.3.1.41). Catalysed by 3-oxoacyl-[acyl-carrier-protein] synthase I: CATMQ487_18210, CATMQ487_44280, fabF_2; 3-oxoacyl-[acyl-carrier-protein] synthase II: fabF_1, CATMQ487_44180.
(7) 3-Ketopimeloyl-[acp] methyl ester => 3-Hydroxypimeloyl-[acp] methyl ester. 3-Ketopimeloyl-[acp] methyl ester + NADPH + H+ <=> 3-Hydroxypimeloyl-[acp] methyl ester + NADP+ (R10120, EC 1.1.1.100). Catalysed by 3-oxoacyl-[acyl-carrier protein] reductase: fabG_1, CATMQ487_34560, CATMQ487_40840, CATMQ487_41320, fabG_4, CATMQ487_51960.
(8) 3-Hydroxypimeloyl-[acp] methyl ester => Enoylpimeloyl-[acp] methyl ester. 3-Hydroxypimeloyl-[acp] methyl ester <=> Enoylpimeloyl-[acp] methyl ester + H2O (R10121, EC 4.2.1.59). Catalysed by 3-hydroxyacyl-[acyl-carrier-protein] dehydratase: fabZ.
(9) Enoylpimeloyl-[acp] methyl ester => Pimeloyl-[acyl-carrier protein] methyl ester. Enoylpimeloyl-[acp] methyl ester + NADPH + H+ <=> Pimeloyl-[acyl-carrier protein] methyl ester + NADP+ (R10122, EC 1.3.1.10). Catalysed by enoyl-[acyl-carrier protein] reductase I: CATMQ487_26890, fabI.
(10) Pimeloyl-[acyl-carrier protein] methyl ester => Pimeloyl-[acyl-carrier protein]. Reaction R09725. No gene is listed for this step.

## De novo pyrimidine biosynthesis, glutamine (+ PRPP) => UMP (module M00051, partly present)
(1) L-Glutamine => Carbamoyl phosphate. 2 ATP + L-Glutamine + HCO3- + H2O <=> 2 ADP + Orthophosphate + L-Glutamate + Carbamoyl phosphate (R00575, EC 6.3.5.5). Catalysed by carbamoyl-phosphate synthase large subunit: carB (CATMQ487_36410); carbamoyl-phosphate synthase small subunit: carA (CATMQ487_36430).
(2) Carbamoyl phosphate => N-Carbamoyl-L-aspartate. Carbamoyl phosphate + L-Aspartate <=> Orthophosphate + N-Carbamoyl-L-aspartate (R01397, EC 2.1.3.2). Catalysed by aspartate carbamoyltransferase catalytic subunit: pyrB (CATMQ487_51770).
(3) N-Carbamoyl-L-aspartate => (S)-Dihydroorotate. (S)-Dihydroorotate + H2O <=> N-Carbamoyl-L-aspartate (R01993, EC 3.5.2.3). Catalysed by dihydroorotase: pyrC (CATMQ487_08490), pyrC' (CATMQ487_51760).
(4) (S)-Dihydroorotate => Orotate. (S)-Dihydroorotate + Quinone <=> Orotate + Hydroquinone (R01868, EC 1.3.5.2). Catalysed by dihydroorotate dehydrogenase: pyrD (CATMQ487_14540).
(5) Orotate + 5-Phospho-alpha-D-ribose 1-diphosphate => Orotidine 5'-phosphate. Orotidine 5'-phosphate + Diphosphate <=> Orotate + 5-Phospho-alpha-D-ribose 1-diphosphate (R01870, EC 2.4.2.10). Catalysed by orotate phosphoribosyltransferase: pyrE (CATMQ487_01140).
(6) Orotidine 5'-phosphate => UMP. Orotidine 5'-phosphate <=> UMP + CO2 (R00965, EC 4.1.1.23). Catalysed by orotidine-5'-phosphate decarboxylase: pyrF (CATMQ487_04990).

## NAD biosynthesis, tryptophan => quinolinate => NAD (module M00912, partly present)
(1) L-Tryptophan => L-Formylkynurenine. L-Tryptophan + Oxygen <=> L-Formylkynurenine (R00678, EC 1.13.11.11). Catalysed by tryptophan 2,3-dioxygenase: kynA (CATMQ487_42230).
(2) L-Formylkynurenine => L-Kynurenine. L-Formylkynurenine + H2O <=> Formate + L-Kynurenine (R01959, EC 3.5.1.9). Catalysed by arylformamidase: kynB (CATMQ487_42210).
(3) L-Kynurenine => 3-Hydroxy-L-kynurenine. Reaction R01960. No gene is listed for this step.
(4) 3-Hydroxy-L-kynurenine => 3-Hydroxyanthranilate. 3-Hydroxy-L-kynurenine + H2O <=> 3-Hydroxyanthranilate + L-Alanine (R02668, EC 3.7.1.3). Catalysed by kynureninase: kynU (CATMQ487_42220).
(5) 3-Hydroxyanthranilate => 2-Amino-3-carboxymuconate semialdehyde. Reaction R02665. No gene is listed for this step.
(6) 2-Amino-3-carboxymuconate semialdehyde => Quinolinate. Quinolinate + H2O <=> 2-Amino-3-carboxymuconate semialdehyde (R04293). Non-enzymatic.
(7) Quinolinate => Nicotinate D-ribonucleotide. Reaction R03348 (nadC), as in step 3 of module M00115.
(8) Nicotinate D-ribonucleotide => Deamino-NAD+. Reaction R03005 (nadD), as in step 4 of module M00115.
(9) Deamino-NAD+ => NAD+. Reaction R00257 (nadE), as in step 5 of module M00115.

## Pyridoxal phosphate biosynthesis, erythrose-4P => pyridoxal-P (module M00124, partly present)
(1) D-Erythrose 4-phosphate <=> 4-Phospho-D-erythronate. Reaction R01825. No gene is listed for this step.
(2) 4-Phospho-D-erythronate <=> 2-Oxo-3-hydroxy-4-phosphobutanoate. Reaction R04210. No gene is listed for this step.
(3) 2-Oxo-3-hydroxy-4-phosphobutanoate <=> O-Phospho-4-hydroxy-L-threonine. O-Phospho-4-hydroxy-L-threonine + 2-Oxoglutarate <=> 2-Oxo-3-hydroxy-4-phosphobutanoate + L-Glutamate (R05085, EC 2.6.1.52). Catalysed by phosphoserine aminotransferase: serC (CATMQ487_18580).
(4) O-Phospho-4-hydroxy-L-threonine => 2-Amino-3-oxo-4-phosphonooxybutyrate. O-Phospho-4-hydroxy-L-threonine + NAD+ <=> 2-Amino-3-oxo-4-phosphonooxybutyrate + NADH + H+ (R05681, EC 1.1.1.262). Catalysed by 4-hydroxythreonine-4-phosphate dehydrogenase: pdxA (CATMQ487_39290).
(5) 2-Amino-3-oxo-4-phosphonooxybutyrate => 3-Amino-2-oxopropyl phosphate. 2-Amino-3-oxo-4-phosphonooxybutyrate <=> 3-Amino-2-oxopropyl phosphate + CO2 (R07406, EC 1.1.1.262). Catalysed by 4-hydroxythreonine-4-phosphate dehydrogenase: pdxA.
(6) 3-Amino-2-oxopropyl phosphate => Pyridoxine phosphate. 3-Amino-2-oxopropyl phosphate + 1-Deoxy-D-xylulose 5-phosphate <=> Pyridoxine phosphate + Orthophosphate + 2 H2O (R05838, EC 2.6.99.2). Catalysed by pyridoxine 5-phosphate synthase: pdxJ (CATMQ487_12780).
(7) Pyridoxine phosphate => Pyridoxal phosphate. Pyridoxine phosphate + Oxygen <=> Hydrogen peroxide + Pyridoxal phosphate (R00278, EC 1.4.3.5). Catalysed by pyridoxamine 5'-phosphate oxidase: CATMQ487_04510, pdxH (CATMQ487_40180).

## Pantothenate biosynthesis, valine/L-aspartate => pantothenate (module M00119, partly present)
(1) L-Valine <=> 3-Methyl-2-oxobutanoic acid. L-Valine + 2-Oxoglutarate <=> 3-Methyl-2-oxobutanoic acid + L-Glutamate (R01214, EC 2.6.1.42). Catalysed by branched-chain amino acid aminotransferase: ilvE (CATMQ487_42810).
(2) 3-Methyl-2-oxobutanoic acid => 2-Dehydropantoate. 5,10-Methylenetetrahydrofolate + 3-Methyl-2-oxobutanoic acid + H2O <=> Tetrahydrofolate + 2-Dehydropantoate (R01226, EC 2.1.2.11). Catalysed by 3-methyl-2-oxobutanoate hydroxymethyltransferase: panB (CATMQ487_02310).
(3) 2-Dehydropantoate => (R)-Pantoate. (R)-Pantoate + NADP+ <=> 2-Dehydropantoate + NADPH + H+ (R02472, EC 1.1.1.169). Catalysed by 2-dehydropantoate 2-reductase: panE-2 (CATMQ487_02880).
(4) New starting compound: L-Aspartate => beta-Alanine. Reaction R00489. No gene is listed for this step.
(5) (R)-Pantoate + beta-Alanine => Pantothenate. ATP + (R)-Pantoate + beta-Alanine <=> AMP + Diphosphate + Pantothenate (R02473, EC 6.3.2.1). Catalysed by pantoate--beta-alanine ligase: panC (CATMQ487_02320).

## C1-unit interconversion, prokaryotes (module M00140, partly present)
(1) Tetrahydrofolate => 5,10-Methylenetetrahydrofolate. 5,10-Methylenetetrahydrofolate + Glycine + H2O <=> Tetrahydrofolate + L-Serine (R00945, EC 2.1.2.1). Catalysed by glycine hydroxymethyltransferase: glyA1 (CATMQ487_40220).
(2) 5,10-Methylenetetrahydrofolate <=> 5,10-Methenyltetrahydrofolate. 5,10-Methylenetetrahydrofolate + NADP+ <=> 5,10-Methenyltetrahydrofolate + NADPH (R01220, EC 1.5.1.5). Catalysed by methylenetetrahydrofolate dehydrogenase (NADP+) / methenyltetrahydrofolate cyclohydrolase: folD (CATMQ487_38980).
(3) 5,10-Methenyltetrahydrofolate <=> 10-Formyltetrahydrofolate. 5,10-Methenyltetrahydrofolate + H2O <=> 10-Formyltetrahydrofolate + H+ (R01655, EC 3.5.4.9). Catalysed by methylenetetrahydrofolate dehydrogenase (NADP+) / methenyltetrahydrofolate cyclohydrolase: folD.
(4) 10-Formyltetrahydrofolate => Tetrahydrofolate. Reaction R00943. No gene is listed for this step.

## Further reactions
Uroporphyrinogen III => Precorrin 2. 2 S-Adenosyl-L-methionine + Uroporphyrinogen III <=> 2 S-Adenosyl-L-homocysteine + Precorrin 2 (R03194, EC 2.1.1.107). Catalysed by uroporphyrin-III C-methyltransferase: cobA-1 (CATMQ487_20780), CATMQ487_45870; uroporphyrinogen III methyltransferase / synthase: CATMQ487_44570.
Sirohydrochlorin => Cobalt-sirohydrochlorin. Sirohydrochlorin + Cobalt ion <=> Cobalt-sirohydrochlorin + 2 H+ (R05807, EC 4.99.1.3). Catalysed by sirohydrochlorin cobaltochelatase: CATMQ487_34780.
Cobyrinate => Cob(II)yrinate a,c diamide. Cobyrinate + 2 L-Glutamine + 2 ATP + 2 H2O <=> Cob(II)yrinate a,c diamide + 2 L-Glutamate + 2 ADP + 2 Orthophosphate (R05815, EC 6.3.5.11). Catalysed by cobyrinic acid a,c-diamide synthase: cbiA (CATMQ487_48910).
Hydrogenobyrinate => Hydrogenobyrinate a,c diamide. Hydrogenobyrinate + 2 L-Glutamine + 2 ATP + 2 H2O <=> Hydrogenobyrinate a,c diamide + 2 Orthophosphate + 2 L-Glutamate + 2 ADP (R05224, EC 6.3.5.9). Catalysed by cobyrinic acid a,c-diamide synthase: cbiA.
4-Amino-2-methyl-5-(phosphooxymethyl)pyrimidine => 4-Amino-5-hydroxymethyl-2-methylpyrimidine diphosphate. ATP + 4-Amino-2-methyl-5-(phosphooxymethyl)pyrimidine <=> ADP + 4-Amino-5-hydroxymethyl-2-methylpyrimidine diphosphate (R04509, EC 2.7.4.7). Catalysed by hydroxymethylpyrimidine/phosphomethylpyrimidine kinase: CATMQ487_51900.
Thiamin monophosphate => Thiamin diphosphate. ATP + Thiamin monophosphate <=> ADP + Thiamin diphosphate (R00617, EC 2.7.4.16). Catalysed by thiamine-monophosphate kinase: thiL (CATMQ487_08520).
1,4-Dihydroxy-2-naphthoate + all-trans-Polyprenyl diphosphate => Demethylmenaquinol. all-trans-Polyprenyl diphosphate + 1,4-Dihydroxy-2-naphthoate <=> Demethylmenaquinol + Diphosphate + CO2 (R10757, EC 2.5.1.74). Catalysed by 1,4-dihydroxy-2-naphthoate polyprenyltransferase: menA (CATMQ487_46690).
Demethylmenaquinol => Menaquinol. Demethylmenaquinol + S-Adenosyl-L-methionine <=> Menaquinol + S-Adenosyl-L-homocysteine (R09736, EC 2.1.1.163). Catalysed by demethylmenaquinone methyltransferase / 2-methoxy-6-polyprenyl-1,4-benzoquinol methylase: ubiE_1, CATMQ487_44520, ubiE_2.
2-Polyprenyl-6-methoxyphenol => 2-Methoxy-6-all-trans-polyprenyl-1,4-benzoquinol. 2-Polyprenyl-6-methoxyphenol + Oxygen <=> 2-Methoxy-6-all-trans-polyprenyl-1,4-benzoquinol + H2O (R12658, EC 1.14.13.-). Catalysed by 2-octaprenyl-6-methoxyphenol hydroxylase: CATMQ487_49770.
Coproporphyrin III => Fe-coproporphyrin III. Fe-coproporphyrin III + 2 H+ <=> Coproporphyrin III + Fe2+ (R11329, EC 4.99.1.9). Catalysed by protoporphyrin/coproporphyrin ferrochelatase: hemH.
D-Glucose 1-phosphate => UDP-glucose. UTP + D-Glucose 1-phosphate <=> Diphosphate + UDP-glucose (R00289, EC 2.7.7.9). Catalysed by UTP--glucose-1-phosphate uridylyltransferase: galU (CATMQ487_50160).
UDP-glucose => UDP-glucuronate. UDP-glucose + H2O + 2 NAD+ <=> UDP-glucuronate + 2 NADH + 2 H+ (R00286, EC 1.1.1.22). Catalysed by UDPglucose 6-dehydrogenase: udg (CATMQ487_19950).
L-Gulonate => L-Gulono-1,4-lactone. L-Gulono-1,4-lactone + H2O <=> L-Gulonate (R02933, EC 3.1.1.17). Catalysed by gluconolactonase: CATMQ487_35040.
3-Aminopropanal => beta-Alanine. 3-Aminopropanal + NAD+ + H2O <=> beta-Alanine + NADH + H+ (R00904, EC 1.2.1.3). Catalysed by aldehyde dehydrogenase (NAD+): CATMQ487_43390.
Siroheme => 12,18-Didecarboxysiroheme. Siroheme <=> 12,18-Didecarboxysiroheme + 2 CO2 (R12000, EC 4.1.1.111). Catalysed by siroheme decarboxylase: CATMQ487_46310, CATMQ487_46320.
Chorismate => 4-Amino-4-deoxychorismate. Chorismate + L-Glutamine <=> 4-Amino-4-deoxychorismate + L-Glutamate (R01716, EC 2.6.1.85). Catalysed by para-aminobenzoate synthetase / 4-amino-4-deoxychorismate lyase: CATMQ487_35850.
4-Amino-4-deoxychorismate => 4-Aminobenzoate. 4-Amino-4-deoxychorismate <=> 4-Aminobenzoate + Pyruvate (R05553, EC 4.1.3.38). Catalysed by para-aminobenzoate synthetase / 4-amino-4-deoxychorismate lyase: CATMQ487_35850.
Phylloquinone => Phylloquinol. Phylloquinone + NADH + H+ <=> Phylloquinol + NAD+ (R03816, EC 1.6.5.2). Catalysed by NAD(P)H dehydrogenase (quinone): CATMQ487_34230.
Heme => Heme O. Heme + H2O + trans,trans-Farnesyl diphosphate <=> Heme O + Diphosphate (R07411, EC 2.5.1.141). Catalysed by heme o synthase: ctaB (CATMQ487_49370).
Heme O => Heme A. Heme O + H2O + 2 Acceptor <=> Heme A + 2 Reduced acceptor (R07412, EC 1.17.99.9). Catalysed by heme a synthase: CATMQ487_49380.
GTP => 7,8-Dihydroneopterin 3'-triphosphate. GTP + H2O <=> 7,8-Dihydroneopterin 3'-triphosphate + Formate (R00424, EC 3.5.4.16). Catalysed by GTP cyclohydrolase IA: folE.
Menaquinone => Menaquinol. Menaquinone + H+ + NADH <=> Menaquinol + NAD+ (R02964, EC 1.6.5.2). Catalysed by NAD(P)H dehydrogenase (quinone): CATMQ487_34230.
NAD+ => NADP+. ATP + NAD+ <=> ADP + NADP+ (R00104, EC 2.7.1.23). Catalysed by NAD+ kinase: nadK (CATMQ487_10930).
Dihydrofolate <=> Folate. Dihydrofolate + NAD+ <=> Folate + NADH + H+ (R02235, EC 1.5.1.3). Catalysed by dihydrofolate reductase: CATMQ487_43300.
Folate => Tetrahydrofolate. Tetrahydrofolate + 2 NAD+ <=> Folate + 2 NADH + 2 H+ (R00937, EC 1.5.1.3). Catalysed by dihydrofolate reductase: CATMQ487_43300.
Tetrahydrofolate <=> THF-L-glutamate. ATP + Tetrahydrofolate + L-Glutamate <=> ADP + Orthophosphate + THF-L-glutamate (R00942, EC 6.3.2.17). Catalysed by dihydrofolate synthase / folylpolyglutamate synthase: folC.
Folate => Tetrahydrofolate. Tetrahydrofolate + 2 NADP+ <=> Folate + 2 NADPH + 2 H+ (R00940, EC 1.5.1.3). Catalysed by dihydrofolate reductase: CATMQ487_43300.
Dihydrofolate <=> Folate. Dihydrofolate + NADP+ <=> Folate + NADPH + H+ (R02236, EC 1.5.1.3). Catalysed by dihydrofolate reductase: CATMQ487_43300.
4-Amino-5-hydroxymethyl-2-methylpyrimidine => 4-Amino-2-methyl-5-(phosphooxymethyl)pyrimidine. ATP + 4-Amino-5-hydroxymethyl-2-methylpyrimidine <=> ADP + 4-Amino-2-methyl-5-(phosphooxymethyl)pyrimidine (R03471, EC 2.7.1.49). Catalysed by hydroxymethylpyrimidine/phosphomethylpyrimidine kinase: CATMQ487_51900.
Enzyme N6-(dihydrolipoyl)lysine <=> Enzyme N6-(lipoyl)lysine. Enzyme N6-(dihydrolipoyl)lysine + NAD+ <=> Enzyme N6-(lipoyl)lysine + NADH + H+ (R07618, EC 1.8.1.4). Catalysed by dihydrolipoyl dehydrogenase: odhL (CATMQ487_21300), lpdA (CATMQ487_38930).
L-Methionine => S-Adenosyl-L-methionine. Orthophosphate + Diphosphate + S-Adenosyl-L-methionine <=> ATP + L-Methionine + H2O (R00177, EC 2.5.1.6). Catalysed by S-adenosylmethionine synthetase: metK (CATMQ487_01280).
Cob(I)alamin => Cobamide coenzyme. ATP + Cob(I)alamin <=> Triphosphate + Cobamide coenzyme (R01492, EC 2.5.1.17). Catalysed by cob(I)alamin adenosyltransferase: CATMQ487_41190.
3-(4-Hydroxyphenyl)pyruvate => Homogentisate. 3-(4-Hydroxyphenyl)pyruvate + Oxygen <=> Homogentisate + CO2 (R02521, EC 1.13.11.27). Catalysed by 4-hydroxyphenylpyruvate dioxygenase: CATMQ487_25790, CATMQ487_39860.
L-Cysteine => [Enzyme]-S-sulfanylcysteine. [Enzyme]-cysteine + L-Cysteine <=> [Enzyme]-S-sulfanylcysteine + L-Alanine (R07460, EC 2.8.1.7). Catalysed by cysteine desulfurase: iscS (CATMQ487_14630).
7,8-Dihydrobiopterin => Tetrahydrobiopterin. Tetrahydrobiopterin + NADP+ <=> 7,8-Dihydrobiopterin + NADPH + H+ (R11765, EC 1.5.1.3). Catalysed by dihydrofolate reductase: CATMQ487_43300.
THF-polyglutamate <=> THF-polyglutamate. ATP + THF-polyglutamate(n) + L-Glutamate <=> ADP + Orthophosphate + THF-polyglutamate(n+1) (R04241, EC 6.3.2.17). Catalysed by dihydrofolate synthase / folylpolyglutamate synthase: folC.

## Other genes on the map
CATMQ487_46010: hypothetical protein [K24843]

## Modules complete in this genome
Riboflavin biosynthesis, plants and bacteria, GTP => riboflavin/FMN/FAD (M00125)
Tetrahydrofolate biosynthesis, GTP => THF (M00126)
Adenine ribonucleotide biosynthesis, IMP => ADP,ATP (M00049)
Pyrimidine ribonucleotide biosynthesis, UMP => UDP/UTP,CDP/CTP (M00052)
NAD biosynthesis, aspartate => quinolinate => NAD (M00115)
Glutathione biosynthesis, glutamate => glutathione (M00118)
Coenzyme A biosynthesis, pantothenate => CoA (M00120)
Heme biosynthesis, plants and bacteria, glutamate => heme (M00121)
Cobalamin biosynthesis, cobyrinate a,c-diamide => cobalamin (M00122)
Lipoic acid biosynthesis, plants and bacteria, octanoyl-ACP => dihydrolipoyl-E2/H (M00881)
Molybdenum cofactor biosynthesis, GTP => molybdenum cofactor (M00880)
Ubiquinone biosynthesis, O2-independent, prokaryotes, chorismate (+ polyprenyl-PP) => ubiquinol (M00989)
